One subsystem of SRR9220802.asm1 (Gibbons-Lab/2021_microbiome_course_data), a genome-scale metabolic model of an organism or community that the file does not name: 11 reactions and 15 genes.
The model file names no subsystems; reactions are grouped by the subsystem or pathway that their identifiers have in BiGG, VMH, KEGG or MetaCyc, so a group may be only a fragment of its pathway.

1. ATP synthase (four protons for one ATP) (periplasm), EC 3.6.3.14
   ADP [cytosol] + 4 H+ [periplasm] + Phosphate [cytosol] ⇌ ATP [cytosol] + H2O [cytosol] + 3 H+ [cytosol]
   Genes: k141_7_120 and k141_7_121 and k141_7_122

2. Calcium transport via ABC system, EC 3.6.3.8
   ATP [cytosol] + Calcium [extracellular space] + H2O [cytosol] → ADP [cytosol] + Calcium [cytosol] + H+ [cytosol] + Phosphate [cytosol]
   Genes: k141_25_2

3. NADPH Quinone Reductase (Menaquinone-8)
   H+ + Menaquinone 8 + NADPH → Menaquinol 8 + NADP+  (cytosol)
   Genes: k141_16_212

4. NAD transhydrogenase, EC 1.6.1.1, 1.6.1.2, 1.6.1.3
   NAD+ + NADPH → NADH + NADP+  (cytosol)
   Genes: k141_16_243 or (k141_16_241 and k141_16_243) or (k141_16_241 and k141_16_242 and k141_16_243)

5. Polyphosphate kinase
   ATP + Phosphate → ADP + Diphosphate  (cytosol)
   Genes: k141_16_413 or k141_26_42

6. Polyphosphate kinase
   ATP + Diphosphate → ADP + Inorganic triphosphate  (cytosol)
   Genes: k141_16_413 or k141_26_42

7. Succinate dehyrdogenase
   FADH2 + Ubiquinone-8 → FAD + Ubiquinol-8  (cytosol)
   Genes: k141_16_395 and k141_16_396

8. Succinate dehydrogenase (irreversible)
   Ubiquinone-8 + Succinate → Fumarate + Ubiquinol-8  (cytosol)
   Genes: k141_16_395 or (k141_16_395 and k141_16_396)

9. Tetrathionate Dehydrogenase ubiquinone 8  periplasm
   Ubiquinol-8 [cytosol] + Tetrathionate [periplasm] → 2 H+ [periplasm] + Ubiquinone-8 [cytosol] + 2 Thiosulfate [periplasm]

10. NAD(P) transhydrogenase (periplasm), EC 1.6.1.1
   2 H+ [periplasm] + NADH [cytosol] + NADP+ [cytosol] → 2 H+ [cytosol] + NAD+ [cytosol] + NADPH [cytosol]
   Genes: k141_16_241 and k141_16_243

11. Thioredoxin reductase (NADPH), EC 1.6.4.5, 1.8.1.9
   H+ + NADPH + Oxidized thioredoxin → NADP+ + Reduced thioredoxin  (cytosol)
   Genes: k141_25_32 or k141_26_176 or k141_4_50 or (k141_26_176 and k141_4_50)

Genes: k141_7_120, k141_7_121, k141_7_122, k141_25_2, k141_16_212, k141_16_243, k141_16_241, k141_16_242, k141_16_413, k141_26_42, k141_16_395, k141_16_396, k141_25_32, k141_26_176, k141_4_50

Subsystem: Oxidative Phosphorylation